# Metabolic pathways - Pseudomonas beijingensis (part 1 of 6)
KEGG pathway pbej01100
Organism: Pseudomonas beijingensis (Prokaryotes > Bacteria > other Gammaproteobacteria > Pseudomonas)
Genes are placed on KEGG's reference pathway by orthology. The organism may not use every step.
Only part of this genome's gene assignments is listed here.
Class: Pathway map

Fatty acid biosynthesis, elongation (module M00083, complete in this genome):
Step 1: Acetyl-[acyl-carrier protein] + Malonyl-[acyl-carrier protein] <=> Acetoacetyl-[acp]. Acetyl-[acyl-carrier protein] + Malonyl-[acyl-carrier protein] <=> Acetoacetyl-[acp] + CO2 + Acyl-carrier protein (R04355, EC 2.3.1.41). Catalysed by 3-oxoacyl-[acyl-carrier-protein] synthase I: PSH84_06940, PSH84_19210.
Step 2: Acetoacetyl-[acp] <=> (3R)-3-Hydroxybutanoyl-[acyl-carrier protein]. (3R)-3-Hydroxybutanoyl-[acyl-carrier protein] + NADP+ <=> Acetoacetyl-[acp] + NADPH + H+ (R04533, EC 1.1.1.100). Catalysed by 3-oxoacyl-[acyl-carrier protein] reductase: PSH84_08020, PSH84_17995.
Step 3: (3R)-3-Hydroxybutanoyl-[acyl-carrier protein] <=> But-2-enoyl-[acyl-carrier protein]. (3R)-3-Hydroxybutanoyl-[acyl-carrier protein] <=> But-2-enoyl-[acyl-carrier protein] + H2O (R04428, EC 4.2.1.59). Catalysed by 3-hydroxyacyl-[acyl-carrier protein] dehydratase / trans-2-decenoyl-[acyl-carrier protein] isomerase: fabA (PSH84_04280); 3-hydroxyacyl-[acyl-carrier-protein] dehydratase: fabZ (PSH84_10285).
Step 4: But-2-enoyl-[acyl-carrier protein] <=> Butyryl-[acp]. Butyryl-[acp] + NAD+ <=> But-2-enoyl-[acyl-carrier protein] + NADH + H+ (R04429, EC 1.3.1.9). Catalysed by enoyl-[acyl-carrier protein] reductase I: fabI (PSH84_20635). Alternatively: Butyryl-[acp] + NADP+ <=> But-2-enoyl-[acyl-carrier protein] + NADPH + H+ (R04430, EC 1.3.1.10). Catalysed by enoyl-[acyl-carrier protein] reductase I: fabI.
Step 5: Butyryl-[acp] + Malonyl-[acyl-carrier protein] <=> 3-Oxohexanoyl-[acp]. Butyryl-[acp] + Malonyl-[acyl-carrier protein] <=> 3-Oxohexanoyl-[acp] + CO2 + Acyl-carrier protein (R04952, EC 2.3.1.41). Catalysed by 3-oxoacyl-[acyl-carrier-protein] synthase I: PSH84_06940, PSH84_19210.
Step 6: 3-Oxohexanoyl-[acp] <=> (3R)-3-Hydroxyhexanoyl-[acyl-carrier protein]. (3R)-3-Hydroxyhexanoyl-[acyl-carrier protein] + NADP+ <=> 3-Oxohexanoyl-[acp] + NADPH + H+ (R04953, EC 1.1.1.100). Catalysed by 3-oxoacyl-[acyl-carrier protein] reductase: PSH84_08020, PSH84_17995.
Step 7: (3R)-3-Hydroxyhexanoyl-[acyl-carrier protein] <=> trans-Hex-2-enoyl-[acp]. (3R)-3-Hydroxyhexanoyl-[acyl-carrier protein] <=> trans-Hex-2-enoyl-[acp] + H2O (R04954, EC 4.2.1.59). Catalysed by 3-hydroxyacyl-[acyl-carrier protein] dehydratase / trans-2-decenoyl-[acyl-carrier protein] isomerase: fabA; 3-hydroxyacyl-[acyl-carrier-protein] dehydratase: fabZ.
Step 8: trans-Hex-2-enoyl-[acp] <=> Hexanoyl-[acp]. Hexanoyl-[acp] + NAD+ <=> trans-Hex-2-enoyl-[acp] + NADH + H+ (R04955, EC 1.3.1.9). Catalysed by enoyl-[acyl-carrier protein] reductase I: fabI. Alternatively: Hexanoyl-[acp] + NADP+ <=> trans-Hex-2-enoyl-[acp] + NADPH + H+ (R04956, EC 1.3.1.10). Catalysed by enoyl-[acyl-carrier protein] reductase I: fabI.
Step 9: Hexanoyl-[acp] + Malonyl-[acyl-carrier protein] <=> 3-Oxooctanoyl-[acp]. Hexanoyl-[acp] + Malonyl-[acyl-carrier protein] <=> 3-Oxooctanoyl-[acp] + CO2 + Acyl-carrier protein (R04957, EC 2.3.1.41). Catalysed by 3-oxoacyl-[acyl-carrier-protein] synthase I: PSH84_06940, PSH84_19210.
Step 10: 3-Oxooctanoyl-[acp] <=> (3R)-3-Hydroxyoctanoyl-[acyl-carrier protein]. (3R)-3-Hydroxyoctanoyl-[acyl-carrier protein] + NADP+ <=> 3-Oxooctanoyl-[acp] + NADPH + H+ (R04536, EC 1.1.1.100). Catalysed by 3-oxoacyl-[acyl-carrier protein] reductase: PSH84_08020, PSH84_17995.
Step 11: (3R)-3-Hydroxyoctanoyl-[acyl-carrier protein] <=> trans-Oct-2-enoyl-[acp]. (3R)-3-Hydroxyoctanoyl-[acyl-carrier protein] <=> trans-Oct-2-enoyl-[acp] + H2O (R04537, EC 4.2.1.59). Catalysed by 3-hydroxyacyl-[acyl-carrier protein] dehydratase / trans-2-decenoyl-[acyl-carrier protein] isomerase: fabA; 3-hydroxyacyl-[acyl-carrier-protein] dehydratase: fabZ.
Step 12: trans-Oct-2-enoyl-[acp] <=> Octanoyl-[acp]. Octanoyl-[acp] + NAD+ <=> trans-Oct-2-enoyl-[acp] + NADH + H+ (R04958, EC 1.3.1.9). Catalysed by enoyl-[acyl-carrier protein] reductase I: fabI. Alternatively: Octanoyl-[acp] + NADP+ <=> trans-Oct-2-enoyl-[acp] + NADPH + H+ (R04959, EC 1.3.1.10). Catalysed by enoyl-[acyl-carrier protein] reductase I: fabI.
Step 13: Octanoyl-[acp] + Malonyl-[acyl-carrier protein] <=> 3-Oxodecanoyl-[acp]. Octanoyl-[acp] + Malonyl-[acyl-carrier protein] <=> 3-Oxodecanoyl-[acp] + CO2 + Acyl-carrier protein (R04960, EC 2.3.1.41). Catalysed by 3-oxoacyl-[acyl-carrier-protein] synthase I: PSH84_06940, PSH84_19210.
Step 14: 3-Oxodecanoyl-[acp] <=> (3R)-3-Hydroxydecanoyl-[acyl-carrier protein]. (3R)-3-Hydroxydecanoyl-[acyl-carrier protein] + NADP+ <=> 3-Oxodecanoyl-[acp] + NADPH (R04534, EC 1.1.1.100). Catalysed by 3-oxoacyl-[acyl-carrier protein] reductase: PSH84_08020, PSH84_17995.
Step 15: (3R)-3-Hydroxydecanoyl-[acyl-carrier protein] <=> trans-Dec-2-enoyl-[acp]. (3R)-3-Hydroxydecanoyl-[acyl-carrier protein] <=> trans-Dec-2-enoyl-[acp] + H2O (R04535, EC 4.2.1.59). Catalysed by 3-hydroxyacyl-[acyl-carrier protein] dehydratase / trans-2-decenoyl-[acyl-carrier protein] isomerase: fabA; 3-hydroxyacyl-[acyl-carrier-protein] dehydratase: fabZ.
Step 16: trans-Dec-2-enoyl-[acp] <=> Decanoyl-[acp]. Decanoyl-[acp] + NAD+ <=> trans-Dec-2-enoyl-[acp] + NADH + H+ (R04961, EC 1.3.1.9). Catalysed by enoyl-[acyl-carrier protein] reductase I: fabI. Alternatively: Decanoyl-[acp] + NADP+ <=> trans-Dec-2-enoyl-[acp] + NADPH + H+ (R04962, EC 1.3.1.10). Catalysed by enoyl-[acyl-carrier protein] reductase I: fabI.
Step 17: Decanoyl-[acp] + Malonyl-[acyl-carrier protein] <=> 3-Oxododecanoyl-[acp]. Decanoyl-[acp] + Malonyl-[acyl-carrier protein] <=> 3-Oxododecanoyl-[acp] + CO2 + Acyl-carrier protein (R04963, EC 2.3.1.41). Catalysed by 3-oxoacyl-[acyl-carrier-protein] synthase I: PSH84_06940, PSH84_19210.
Step 18: 3-Oxododecanoyl-[acp] <=> (3R)-3-Hydroxydodecanoyl-[acyl-carrier protein]. (3R)-3-Hydroxydodecanoyl-[acyl-carrier protein] + NADP+ <=> 3-Oxododecanoyl-[acp] + NADPH + H+ (R04964, EC 1.1.1.100). Catalysed by 3-oxoacyl-[acyl-carrier protein] reductase: PSH84_08020, PSH84_17995.
Step 19: (3R)-3-Hydroxydodecanoyl-[acyl-carrier protein] <=> trans-Dodec-2-enoyl-[acp]. (3R)-3-Hydroxydodecanoyl-[acyl-carrier protein] <=> trans-Dodec-2-enoyl-[acp] + H2O (R04965, EC 4.2.1.59). Catalysed by 3-hydroxyacyl-[acyl-carrier protein] dehydratase / trans-2-decenoyl-[acyl-carrier protein] isomerase: fabA; 3-hydroxyacyl-[acyl-carrier-protein] dehydratase: fabZ.
Step 20: trans-Dodec-2-enoyl-[acp] <=> Dodecanoyl-[acyl-carrier protein]. Dodecanoyl-[acyl-carrier protein] + NAD+ <=> trans-Dodec-2-enoyl-[acp] + NADH + H+ (R04724, EC 1.3.1.9). Catalysed by enoyl-[acyl-carrier protein] reductase I: fabI. Alternatively: Dodecanoyl-[acyl-carrier protein] + NADP+ <=> trans-Dodec-2-enoyl-[acp] + NADPH + H+ (R04725, EC 1.3.1.10). Catalysed by enoyl-[acyl-carrier protein] reductase I: fabI.
Step 21: Dodecanoyl-[acyl-carrier protein] + Malonyl-[acyl-carrier protein] <=> 3-Oxotetradecanoyl-[acp]. Dodecanoyl-[acyl-carrier protein] + Malonyl-[acyl-carrier protein] <=> 3-Oxotetradecanoyl-[acp] + CO2 + Acyl-carrier protein (R04726, EC 2.3.1.41). Catalysed by 3-oxoacyl-[acyl-carrier-protein] synthase I: PSH84_06940, PSH84_19210.
Step 22: 3-Oxotetradecanoyl-[acp] <=> (3R)-3-Hydroxytetradecanoyl-[acyl-carrier protein]. (3R)-3-Hydroxytetradecanoyl-[acyl-carrier protein] + NADP+ <=> 3-Oxotetradecanoyl-[acp] + NADPH + H+ (R04566, EC 1.1.1.100). Catalysed by 3-oxoacyl-[acyl-carrier protein] reductase: PSH84_08020, PSH84_17995.
Step 23: (3R)-3-Hydroxytetradecanoyl-[acyl-carrier protein] <=> trans-Tetradec-2-enoyl-[acp]. (3R)-3-Hydroxytetradecanoyl-[acyl-carrier protein] <=> trans-Tetradec-2-enoyl-[acp] + H2O (R04568, EC 4.2.1.59). Catalysed by 3-hydroxyacyl-[acyl-carrier protein] dehydratase / trans-2-decenoyl-[acyl-carrier protein] isomerase: fabA; 3-hydroxyacyl-[acyl-carrier-protein] dehydratase: fabZ.
Step 24: trans-Tetradec-2-enoyl-[acp] <=> Tetradecanoyl-[acp]. Tetradecanoyl-[acp] + NAD+ <=> trans-Tetradec-2-enoyl-[acp] + NADH + H+ (R04966, EC 1.3.1.9). Catalysed by enoyl-[acyl-carrier protein] reductase I: fabI. Alternatively: Tetradecanoyl-[acp] + NADP+ <=> trans-Tetradec-2-enoyl-[acp] + NADPH + H+ (R04967, EC 1.3.1.10). Catalysed by enoyl-[acyl-carrier protein] reductase I: fabI.
Step 25: Tetradecanoyl-[acp] + Malonyl-[acyl-carrier protein] <=> 3-Oxohexadecanoyl-[acp]. Tetradecanoyl-[acp] + Malonyl-[acyl-carrier protein] <=> 3-Oxohexadecanoyl-[acp] + CO2 + Acyl-carrier protein (R04968, EC 2.3.1.41). Catalysed by 3-oxoacyl-[acyl-carrier-protein] synthase I: PSH84_06940, PSH84_19210.
Step 26: 3-Oxohexadecanoyl-[acp] <=> (3R)-3-Hydroxypalmitoyl-[acyl-carrier protein]. (3R)-3-Hydroxypalmitoyl-[acyl-carrier protein] + NADP+ <=> 3-Oxohexadecanoyl-[acp] + NADPH + H+ (R04543, EC 1.1.1.100). Catalysed by 3-oxoacyl-[acyl-carrier protein] reductase: PSH84_08020, PSH84_17995.
Step 27: (3R)-3-Hydroxypalmitoyl-[acyl-carrier protein] <=> trans-Hexadec-2-enoyl-[acp]. (3R)-3-Hydroxypalmitoyl-[acyl-carrier protein] <=> trans-Hexadec-2-enoyl-[acp] + H2O (R04544, EC 4.2.1.59). Catalysed by 3-hydroxyacyl-[acyl-carrier protein] dehydratase / trans-2-decenoyl-[acyl-carrier protein] isomerase: fabA; 3-hydroxyacyl-[acyl-carrier-protein] dehydratase: fabZ.
Step 28: trans-Hexadec-2-enoyl-[acp] <=> Hexadecanoyl-[acp]. Hexadecanoyl-[acp] + NAD+ <=> trans-Hexadec-2-enoyl-[acp] + NADH + H+ (R04969, EC 1.3.1.9). Catalysed by enoyl-[acyl-carrier protein] reductase I: fabI. Alternatively: Hexadecanoyl-[acp] + NADP+ <=> trans-Hexadec-2-enoyl-[acp] + NADPH + H+ (R04970, EC 1.3.1.10). Catalysed by enoyl-[acyl-carrier protein] reductase I: fabI.

beta-Oxidation (module M00087, complete in this genome):
Step 1: Palmitoyl-CoA <=> trans-Hexadec-2-enoyl-CoA. Palmitoyl-CoA + FAD <=> trans-Hexadec-2-enoyl-CoA + FADH2 (R01279, EC 1.3.8.7). Catalysed by acyl-CoA dehydrogenase: PSH84_14790.
Step 2: trans-Hexadec-2-enoyl-CoA <=> (S)-3-Hydroxyhexadecanoyl-CoA. (S)-3-Hydroxyhexadecanoyl-CoA <=> trans-Hexadec-2-enoyl-CoA + H2O (R04738, EC 4.2.1.17). Catalysed by 3-hydroxyacyl-CoA dehydrogenase / enoyl-CoA hydratase / 3-hydroxybutyryl-CoA epimerase / enoyl-CoA isomerase: fadB (PSH84_13960).
Step 3: (S)-3-Hydroxyhexadecanoyl-CoA <=> 3-Oxopalmitoyl-CoA. (S)-3-Hydroxyhexadecanoyl-CoA + NAD+ <=> 3-Oxopalmitoyl-CoA + NADH + H+ (R04737, EC 1.1.1.35). Catalysed by 3-hydroxyacyl-CoA dehydrogenase / enoyl-CoA hydratase / 3-hydroxybutyryl-CoA epimerase / enoyl-CoA isomerase: fadB.
Step 4: 3-Oxopalmitoyl-CoA <=> Tetradecanoyl-CoA + Acetyl-CoA. Tetradecanoyl-CoA + Acetyl-CoA <=> CoA + 3-Oxopalmitoyl-CoA (R03991, EC 2.3.1.16). Catalysed by acetyl-CoA acyltransferase: fadA (PSH84_13965).
Step 5: Tetradecanoyl-CoA <=> trans-Tetradec-2-enoyl-CoA. Tetradecanoyl-CoA + FAD <=> trans-Tetradec-2-enoyl-CoA + FADH2 (R03990, EC 1.3.8.7). Catalysed by acyl-CoA dehydrogenase: PSH84_14790.
Step 6: trans-Tetradec-2-enoyl-CoA <=> (S)-3-Hydroxytetradecanoyl-CoA. (S)-3-Hydroxytetradecanoyl-CoA <=> trans-Tetradec-2-enoyl-CoA + H2O (R04740, EC 4.2.1.17). Catalysed by 3-hydroxyacyl-CoA dehydrogenase / enoyl-CoA hydratase / 3-hydroxybutyryl-CoA epimerase / enoyl-CoA isomerase: fadB.
Step 7: (S)-3-Hydroxytetradecanoyl-CoA <=> 3-Oxotetradecanoyl-CoA. (S)-3-Hydroxytetradecanoyl-CoA + NAD+ <=> 3-Oxotetradecanoyl-CoA + NADH (R04739, EC 1.1.1.35). Catalysed by 3-hydroxyacyl-CoA dehydrogenase / enoyl-CoA hydratase / 3-hydroxybutyryl-CoA epimerase / enoyl-CoA isomerase: fadB.
Step 8: 3-Oxotetradecanoyl-CoA <=> Lauroyl-CoA + Acetyl-CoA. Lauroyl-CoA + Acetyl-CoA <=> CoA + 3-Oxotetradecanoyl-CoA (R03858, EC 2.3.1.16). Catalysed by acetyl-CoA acyltransferase: fadA.
Step 9: Lauroyl-CoA <=> 2-trans-Dodecenoyl-CoA. Lauroyl-CoA + FAD <=> 2-trans-Dodecenoyl-CoA + FADH2 (R03857, EC 1.3.8.7). Catalysed by acyl-CoA dehydrogenase: PSH84_14790.
Step 10: 2-trans-Dodecenoyl-CoA <=> (S)-3-Hydroxydodecanoyl-CoA. (S)-3-Hydroxydodecanoyl-CoA <=> 2-trans-Dodecenoyl-CoA + H2O (R04170, EC 4.2.1.17). Catalysed by 3-hydroxyacyl-CoA dehydrogenase / enoyl-CoA hydratase / 3-hydroxybutyryl-CoA epimerase / enoyl-CoA isomerase: fadB.
Step 11: (S)-3-Hydroxydodecanoyl-CoA <=> 3-Oxododecanoyl-CoA. (S)-3-Hydroxydodecanoyl-CoA + NAD+ <=> 3-Oxododecanoyl-CoA + NADH + H+ (R04741, EC 1.1.1.35). Catalysed by 3-hydroxyacyl-CoA dehydrogenase / enoyl-CoA hydratase / 3-hydroxybutyryl-CoA epimerase / enoyl-CoA isomerase: fadB.
Step 12: 3-Oxododecanoyl-CoA <=> Decanoyl-CoA + Acetyl-CoA. Decanoyl-CoA + Acetyl-CoA <=> CoA + 3-Oxododecanoyl-CoA (R04742, EC 2.3.1.16). Catalysed by acetyl-CoA acyltransferase: fadA.
Step 13: Decanoyl-CoA <=> trans-Dec-2-enoyl-CoA. Decanoyl-CoA + FAD <=> trans-Dec-2-enoyl-CoA + FADH2 (R04754, EC 1.3.8.7). Catalysed by acyl-CoA dehydrogenase: PSH84_14790.
Step 14: trans-Dec-2-enoyl-CoA <=> (S)-Hydroxydecanoyl-CoA. (S)-Hydroxydecanoyl-CoA <=> trans-Dec-2-enoyl-CoA + H2O (R04744, EC 4.2.1.17). Catalysed by 3-hydroxyacyl-CoA dehydrogenase / enoyl-CoA hydratase / 3-hydroxybutyryl-CoA epimerase / enoyl-CoA isomerase: fadB.
Step 15: (S)-Hydroxydecanoyl-CoA <=> 3-Oxodecanoyl-CoA. Reaction R04743.
Step 16: 3-Oxodecanoyl-CoA <=> Octanoyl-CoA + Acetyl-CoA. Octanoyl-CoA + Acetyl-CoA <=> CoA + 3-Oxodecanoyl-CoA (R03778, EC 2.3.1.16). Catalysed by acetyl-CoA acyltransferase: fadA.
Step 17: Octanoyl-CoA <=> trans-Oct-2-enoyl-CoA. Octanoyl-CoA + FAD <=> trans-Oct-2-enoyl-CoA + FADH2 (R03777, EC 1.3.8.7). Catalysed by acyl-CoA dehydrogenase: PSH84_14790.
Step 18: trans-Oct-2-enoyl-CoA <=> (S)-3-Hydroxyoctanoyl-CoA. (S)-3-Hydroxyoctanoyl-CoA <=> trans-Oct-2-enoyl-CoA + H2O (R04746, EC 4.2.1.17). Catalysed by 3-hydroxyacyl-CoA dehydrogenase / enoyl-CoA hydratase / 3-hydroxybutyryl-CoA epimerase / enoyl-CoA isomerase: fadB.
Step 19: (S)-3-Hydroxyoctanoyl-CoA <=> 3-Oxooctanoyl-CoA. (S)-3-Hydroxyoctanoyl-CoA + NAD+ <=> 3-Oxooctanoyl-CoA + NADH + H+ (R04745, EC 1.1.1.35). Catalysed by 3-hydroxyacyl-CoA dehydrogenase / enoyl-CoA hydratase / 3-hydroxybutyryl-CoA epimerase / enoyl-CoA isomerase: fadB.
Step 20: 3-Oxooctanoyl-CoA <=> Hexanoyl-CoA + Acetyl-CoA. Hexanoyl-CoA + Acetyl-CoA <=> CoA + 3-Oxooctanoyl-CoA (R04747, EC 2.3.1.16). Catalysed by acetyl-CoA acyltransferase: fadA.
Step 21: Hexanoyl-CoA <=> trans-Hex-2-enoyl-CoA. Hexanoyl-CoA + FAD <=> trans-Hex-2-enoyl-CoA + FADH2 (R04751, EC 1.3.8.7). Catalysed by acyl-CoA dehydrogenase: PSH84_14790.
Step 22: trans-Hex-2-enoyl-CoA <=> (S)-Hydroxyhexanoyl-CoA. (S)-Hydroxyhexanoyl-CoA <=> trans-Hex-2-enoyl-CoA + H2O (R04749, EC 4.2.1.17). Catalysed by 3-hydroxyacyl-CoA dehydrogenase / enoyl-CoA hydratase / 3-hydroxybutyryl-CoA epimerase / enoyl-CoA isomerase: fadB.
Step 23: (S)-Hydroxyhexanoyl-CoA <=> 3-Oxohexanoyl-CoA. (S)-Hydroxyhexanoyl-CoA + NAD+ <=> 3-Oxohexanoyl-CoA + NADH + H+ (R04748, EC 1.1.1.35). Catalysed by 3-hydroxyacyl-CoA dehydrogenase / enoyl-CoA hydratase / 3-hydroxybutyryl-CoA epimerase / enoyl-CoA isomerase: fadB.
Step 24: 3-Oxohexanoyl-CoA <=> Butanoyl-CoA + Acetyl-CoA. Acetyl-CoA + Butanoyl-CoA <=> CoA + 3-Oxohexanoyl-CoA (R01177, EC 2.3.1.16, 2.3.1.9). Catalysed by acetyl-CoA C-acetyltransferase: PSH84_04880; acetyl-CoA acyltransferase: fadA.
Step 25: Butanoyl-CoA <=> Crotonoyl-CoA. Butanoyl-CoA + FAD <=> FADH2 + Crotonoyl-CoA (R01175, EC 1.3.8.7). Catalysed by acyl-CoA dehydrogenase: PSH84_14790.
Step 26: Crotonoyl-CoA <=> (S)-3-Hydroxybutanoyl-CoA. (S)-3-Hydroxybutanoyl-CoA <=> Crotonoyl-CoA + H2O (R03026, EC 4.2.1.17). Catalysed by 3-hydroxyacyl-CoA dehydrogenase / enoyl-CoA hydratase / 3-hydroxybutyryl-CoA epimerase / enoyl-CoA isomerase: fadB.
Step 27: (S)-3-Hydroxybutanoyl-CoA <=> Acetoacetyl-CoA. (S)-3-Hydroxybutanoyl-CoA + NAD+ <=> Acetoacetyl-CoA + NADH + H+ (R01975, EC 1.1.1.35). Catalysed by 3-hydroxyacyl-CoA dehydrogenase / enoyl-CoA hydratase / 3-hydroxybutyryl-CoA epimerase / enoyl-CoA isomerase: fadB.
Step 28: Acetoacetyl-CoA <=> Acetyl-CoA. 2 Acetyl-CoA <=> CoA + Acetoacetyl-CoA (R00238, EC 2.3.1.16, 2.3.1.9). Catalysed by acetyl-CoA C-acetyltransferase: PSH84_04880; acetyl-CoA acyltransferase: fadA.

Pentose phosphate pathway (Pentose phosphate cycle) (module M00004, complete in this genome):
Step 1: beta-D-Glucose 6-phosphate <=> D-Glucono-1,5-lactone 6-phosphate. beta-D-Glucose 6-phosphate + NADP+ <=> D-Glucono-1,5-lactone 6-phosphate + NADPH + H+ (R02736, EC 1.1.1.363, 1.1.1.49). Catalysed by glucose-6-phosphate 1-dehydrogenase: zwf (PSH84_11070), zwf (PSH84_19990). Alternatively: beta-D-Glucose 6-phosphate + NAD+ <=> D-Glucono-1,5-lactone 6-phosphate + NADH + H+ (R10907, EC 1.1.1.363). Catalysed by glucose-6-phosphate 1-dehydrogenase: zwf.
Step 2: D-Glucono-1,5-lactone 6-phosphate <=> 6-Phospho-D-gluconate. D-Glucono-1,5-lactone 6-phosphate + H2O <=> 6-Phospho-D-gluconate (R02035, EC 3.1.1.31). Catalysed by 6-phosphogluconolactonase: pgl (PSH84_11075).
Step 3: 6-Phospho-D-gluconate <=> D-Ribulose 5-phosphate. 6-Phospho-D-gluconate + NADP+ <=> D-Ribulose 5-phosphate + CO2 + NADPH + H+ (R01528, EC 1.1.1.44). Catalysed by 6-phosphogluconate dehydrogenase: gnd (PSH84_19995). Alternatively: 6-Phospho-D-gluconate + NAD+ <=> D-Ribulose 5-phosphate + CO2 + NADH + H+ (R10221, EC 1.1.1.343). Catalysed by 6-phosphogluconate dehydrogenase: gnd.
Step 4: D-Ribulose 5-phosphate <=> D-Xylulose 5-phosphate (R01529, EC 5.1.3.1). Catalysed by ribulose-phosphate 3-epimerase: rpe (PSH84_25785).
Step 5: From the product of step 3: D-Ribulose 5-phosphate <=> D-Ribose 5-phosphate. D-Ribose 5-phosphate <=> D-Ribulose 5-phosphate (R01056, EC 5.3.1.6). Catalysed by ribose 5-phosphate isomerase A: rpiA (PSH84_05850).
Step 6: D-Ribose 5-phosphate + D-Xylulose 5-phosphate <=> Sedoheptulose 7-phosphate + D-Glyceraldehyde 3-phosphate. Sedoheptulose 7-phosphate + D-Glyceraldehyde 3-phosphate <=> D-Ribose 5-phosphate + D-Xylulose 5-phosphate (R01641, EC 2.2.1.1). Catalysed by transketolase: tkt (PSH84_26540).
Step 7: Sedoheptulose 7-phosphate + D-Glyceraldehyde 3-phosphate <=> D-Erythrose 4-phosphate + D-Fructose 6-phosphate (R08575, EC 2.2.1.2). Catalysed by transaldolase: tal (PSH84_14115).
Step 8: D-Erythrose 4-phosphate + D-Xylulose 5-phosphate <=> D-Fructose 6-phosphate + D-Glyceraldehyde 3-phosphate. D-Fructose 6-phosphate + D-Glyceraldehyde 3-phosphate <=> D-Erythrose 4-phosphate + D-Xylulose 5-phosphate (R01067, EC 2.2.1.1). Catalysed by transketolase: tkt.
Step 9: D-Fructose 6-phosphate <=> alpha-D-Glucose 6-phosphate. alpha-D-Glucose 6-phosphate <=> D-Fructose 6-phosphate (R13199, EC 5.3.1.9). Catalysed by glucose-6-phosphate isomerase: pgi (PSH84_24080).
Step 10: alpha-D-Glucose 6-phosphate <=> beta-D-Glucose 6-phosphate (R02739, EC 5.3.1.9). Catalysed by glucose-6-phosphate isomerase: pgi.

Valine/isoleucine biosynthesis, pyruvate => valine / 2-oxobutanoate => isoleucine (module M00019, complete in this genome):
Step 1: Pyruvate <=> (S)-2-Acetolactate. (S)-2-Acetolactate + CO2 <=> 2 Pyruvate (R00226, EC 2.2.1.6). Catalysed by acetolactate synthase I/III small subunit: ilvN (PSH84_23955).
Step 2: (S)-2-Acetolactate <=> 3-Hydroxy-3-methyl-2-oxobutanoic acid (R05071, EC 1.1.1.86). Catalysed by ketol-acid reductoisomerase: ilvC (PSH84_23950).
Step 3: 3-Hydroxy-3-methyl-2-oxobutanoic acid => (R)-2,3-Dihydroxy-3-methylbutanoate. (R)-2,3-Dihydroxy-3-methylbutanoate + NADP+ <=> 3-Hydroxy-3-methyl-2-oxobutanoic acid + NADPH + H+ (R04440, EC 1.1.1.86). Catalysed by ketol-acid reductoisomerase: ilvC.
  Alternative to steps 2-3: (S)-2-Acetolactate => (R)-2,3-Dihydroxy-3-methylbutanoate. (R)-2,3-Dihydroxy-3-methylbutanoate + NADP+ <=> (S)-2-Acetolactate + NADPH + H+ (R04439, EC 1.1.1.86). Catalysed by ketol-acid reductoisomerase: ilvC.
Step 4: (R)-2,3-Dihydroxy-3-methylbutanoate <=> 3-Methyl-2-oxobutanoic acid. (R)-2,3-Dihydroxy-3-methylbutanoate <=> 3-Methyl-2-oxobutanoic acid + H2O (R04441, EC 4.2.1.9). Catalysed by dihydroxy-acid dehydratase: PSH84_19160.
Step 5: 3-Methyl-2-oxobutanoic acid <=> L-Valine. Reaction R01214.
Step 6: New starting compound: 2-Oxobutanoate <=> (S)-2-Aceto-2-hydroxybutanoate. Pyruvate + 2-Oxobutanoate <=> (S)-2-Aceto-2-hydroxybutanoate + CO2 (R08648, EC 2.2.1.6). Catalysed by acetolactate synthase I/III small subunit: ilvN.
Step 7: (S)-2-Aceto-2-hydroxybutanoate <=> (R)-3-Hydroxy-3-methyl-2-oxopentanoate (R05069, EC 1.1.1.86). Catalysed by ketol-acid reductoisomerase: ilvC.
Step 8: (R)-3-Hydroxy-3-methyl-2-oxopentanoate => (R)-2,3-Dihydroxy-3-methylpentanoate. (R)-2,3-Dihydroxy-3-methylpentanoate + NADP+ <=> (R)-3-Hydroxy-3-methyl-2-oxopentanoate + NADPH + H+ (R05068, EC 1.1.1.86). Catalysed by ketol-acid reductoisomerase: ilvC.
Step 9: (R)-2,3-Dihydroxy-3-methylpentanoate <=> (S)-3-Methyl-2-oxopentanoic acid. (R)-2,3-Dihydroxy-3-methylpentanoate <=> (S)-3-Methyl-2-oxopentanoic acid + H2O (R05070, EC 4.2.1.9). Catalysed by dihydroxy-acid dehydratase: PSH84_19160.
Step 10: (S)-3-Methyl-2-oxopentanoic acid <=> L-Isoleucine. Reaction R02199.

Pimeloyl-ACP biosynthesis, BioC-BioH pathway, malonyl-ACP => pimeloyl-ACP (module M00572, complete in this genome):
Step 1: Malonyl-[acyl-carrier protein] <=> Malonyl-[acp] methyl ester. S-Adenosyl-L-methionine + Malonyl-[acyl-carrier protein] <=> S-Adenosyl-L-homocysteine + Malonyl-[acp] methyl ester (R09543, EC 2.1.1.197). Catalysed by malonyl-CoA O-methyltransferase: bioC (PSH84_26035).
Step 2: Malonyl-[acp] methyl ester <=> 3-Ketoglutaryl-[acp] methyl ester. Malonyl-[acp] methyl ester + Malonyl-[acyl-carrier protein] <=> 3-Ketoglutaryl-[acp] methyl ester + CO2 + Acyl-carrier protein (R10115, EC 2.3.1.41). Catalysed by 3-oxoacyl-[acyl-carrier-protein] synthase I: PSH84_06940, PSH84_19210.
Step 3: 3-Ketoglutaryl-[acp] methyl ester <=> 3-Hydroxyglutaryl-[acp] methyl ester. 3-Ketoglutaryl-[acp] methyl ester + NADPH + H+ <=> 3-Hydroxyglutaryl-[acp] methyl ester + NADP+ (R10116, EC 1.1.1.100). Catalysed by 3-oxoacyl-[acyl-carrier protein] reductase: PSH84_08020, PSH84_17995.
Step 4: 3-Hydroxyglutaryl-[acp] methyl ester <=> Enoylglutaryl-[acp] methyl ester. 3-Hydroxyglutaryl-[acp] methyl ester <=> Enoylglutaryl-[acp] methyl ester + H2O (R10117, EC 4.2.1.59). Catalysed by 3-hydroxyacyl-[acyl-carrier-protein] dehydratase: fabZ.
Step 5: Enoylglutaryl-[acp] methyl ester <=> Glutaryl-[acp] methyl ester. Enoylglutaryl-[acp] methyl ester + NADPH + H+ <=> Glutaryl-[acp] methyl ester + NADP+ (R10118, EC 1.3.1.10). Catalysed by enoyl-[acyl-carrier protein] reductase I: fabI.
Step 6: Glutaryl-[acp] methyl ester <=> 3-Ketopimeloyl-[acp] methyl ester. Glutaryl-[acp] methyl ester + Malonyl-[acyl-carrier protein] <=> 3-Ketopimeloyl-[acp] methyl ester + CO2 + Acyl-carrier protein (R10119, EC 2.3.1.41). Catalysed by 3-oxoacyl-[acyl-carrier-protein] synthase I: PSH84_06940, PSH84_19210.
Step 7: 3-Ketopimeloyl-[acp] methyl ester <=> 3-Hydroxypimeloyl-[acp] methyl ester. 3-Ketopimeloyl-[acp] methyl ester + NADPH + H+ <=> 3-Hydroxypimeloyl-[acp] methyl ester + NADP+ (R10120, EC 1.1.1.100). Catalysed by 3-oxoacyl-[acyl-carrier protein] reductase: PSH84_08020, PSH84_17995.
Step 8: 3-Hydroxypimeloyl-[acp] methyl ester <=> Enoylpimeloyl-[acp] methyl ester. 3-Hydroxypimeloyl-[acp] methyl ester <=> Enoylpimeloyl-[acp] methyl ester + H2O (R10121, EC 4.2.1.59). Catalysed by 3-hydroxyacyl-[acyl-carrier-protein] dehydratase: fabZ.
Step 9: Enoylpimeloyl-[acp] methyl ester <=> Pimeloyl-[acyl-carrier protein] methyl ester. Enoylpimeloyl-[acp] methyl ester + NADPH + H+ <=> Pimeloyl-[acyl-carrier protein] methyl ester + NADP+ (R10122, EC 1.3.1.10). Catalysed by enoyl-[acyl-carrier protein] reductase I: fabI.
Step 10: Pimeloyl-[acyl-carrier protein] methyl ester <=> Pimeloyl-[acyl-carrier protein]. Reaction R09725.

Histidine biosynthesis, PRPP => histidine (module M00026, complete in this genome):
Step 1: 5-Phospho-alpha-D-ribose 1-diphosphate <=> 1-(5-Phospho-D-ribosyl)-ATP. 1-(5-Phospho-D-ribosyl)-ATP + Diphosphate <=> ATP + 5-Phospho-alpha-D-ribose 1-diphosphate (R01071, EC 2.4.2.17). Catalysed by ATP phosphoribosyltransferase: hisG (PSH84_09235).
Step 2: 1-(5-Phospho-D-ribosyl)-ATP <=> Phosphoribosyl-AMP. Reaction R04035.
Step 3: Phosphoribosyl-AMP <=> 5-(5-Phospho-D-ribosylaminoformimino)-1-(5-phosphoribosyl)-imidazole-4-carboxamide. Phosphoribosyl-AMP + H2O <=> 5-(5-Phospho-D-ribosylaminoformimino)-1-(5-phosphoribosyl)-imidazole-4-carboxamide (R04037, EC 3.5.4.19). Catalysed by phosphoribosyl-AMP cyclohydrolase: hisI (PSH84_06670).
Step 4: 5-(5-Phospho-D-ribosylaminoformimino)-1-(5-phosphoribosyl)-imidazole-4-carboxamide <=> N-(5'-Phospho-D-1'-ribulosylformimino)-5-amino-1-(5''-phospho-D-ribosyl)-4-imidazolecarboxamide (R04640, EC 5.3.1.16). Catalysed by phosphoribosylformimino-5-aminoimidazole carboxamide ribotide isomerase: hisA (PSH84_06385).
Step 5: N-(5'-Phospho-D-1'-ribulosylformimino)-5-amino-1-(5''-phospho-D-ribosyl)-4-imidazolecarboxamide <=> D-erythro-1-(Imidazol-4-yl)glycerol 3-phosphate. N-(5'-Phospho-D-1'-ribulosylformimino)-5-amino-1-(5''-phospho-D-ribosyl)-4-imidazolecarboxamide + L-Glutamine <=> D-erythro-1-(Imidazol-4-yl)glycerol 3-phosphate + 1-(5'-Phosphoribosyl)-5-amino-4-imidazolecarboxamide + L-Glutamate (R04558, EC 4.3.2.10). Catalysed by imidazole glycerol-phosphate synthase subunit HisH: hisH (PSH84_06375), hisH (PSH84_12980).
Step 6: D-erythro-1-(Imidazol-4-yl)glycerol 3-phosphate <=> 3-(Imidazol-4-yl)-2-oxopropyl phosphate. D-erythro-1-(Imidazol-4-yl)glycerol 3-phosphate <=> 3-(Imidazol-4-yl)-2-oxopropyl phosphate + H2O (R03457, EC 4.2.1.19). Catalysed by imidazoleglycerol-phosphate dehydratase: hisB (PSH84_06370).
Step 7: 3-(Imidazol-4-yl)-2-oxopropyl phosphate <=> L-Histidinol phosphate. L-Histidinol phosphate + 2-Oxoglutarate <=> 3-(Imidazol-4-yl)-2-oxopropyl phosphate + L-Glutamate (R03243, EC 2.6.1.9). Catalysed by histidinol-phosphate aminotransferase: hisC (PSH84_09245), hisC (PSH84_12865).
Step 8: L-Histidinol phosphate <=> L-Histidinol. Reaction R03013.
Step 9: L-Histidinol <=> L-Histidinal. L-Histidinol + NAD+ <=> L-Histidinal + NADH + H+ (R03012, EC 1.1.1.23). Catalysed by histidinol dehydrogenase: hisD (PSH84_09240).
Step 10: L-Histidinal <=> L-Histidine. L-Histidinal + H2O + NAD+ <=> L-Histidine + NADH + H+ (R01163, EC 1.1.1.23). Catalysed by histidinol dehydrogenase: hisD.

PreQ1 biosynthesis, GTP => 7-Aminomethyl-7-deazaguanine (module M00988, complete in this genome):
Step 1: GTP <=> Formamidopyrimidine nucleoside triphosphate. GTP + H2O <=> Formamidopyrimidine nucleoside triphosphate (R00428, EC 3.5.4.16). Catalysed by GTP cyclohydrolase IA: folE (PSH84_04010); GTP cyclohydrolase IB: folE2 (PSH84_28485).
Step 2: Formamidopyrimidine nucleoside triphosphate <=> 2,5-Diaminopyrimidine nucleoside triphosphate. Formamidopyrimidine nucleoside triphosphate + H2O <=> 2,5-Diaminopyrimidine nucleoside triphosphate + Formate (R05046, EC 3.5.4.16). Catalysed by GTP cyclohydrolase IA: folE; GTP cyclohydrolase IB: folE2.
Step 3: 2,5-Diaminopyrimidine nucleoside triphosphate <=> 2,5-Diamino-6-(5'-triphosphoryl-3',4'-trihydroxy-2'-oxopentyl)-amino-4-oxopyrimidine (R05048, EC 3.5.4.16). Catalysed by GTP cyclohydrolase IA: folE; GTP cyclohydrolase IB: folE2.
Step 4: 2,5-Diamino-6-(5'-triphosphoryl-3',4'-trihydroxy-2'-oxopentyl)-amino-4-oxopyrimidine <=> 7,8-Dihydroneopterin 3'-triphosphate. 7,8-Dihydroneopterin 3'-triphosphate + H2O <=> 2,5-Diamino-6-(5'-triphosphoryl-3',4'-trihydroxy-2'-oxopentyl)-amino-4-oxopyrimidine (R04639, EC 3.5.4.16). Catalysed by GTP cyclohydrolase IA: folE; GTP cyclohydrolase IB: folE2.
Step 5: 7,8-Dihydroneopterin 3'-triphosphate <=> 6-Carboxy-5,6,7,8-tetrahydropterin. 7,8-Dihydroneopterin 3'-triphosphate + H2O <=> 6-Carboxy-5,6,7,8-tetrahydropterin + Acetaldehyde + Triphosphate (R09959, EC 4.1.2.50). Catalysed by 6-pyruvoyltetrahydropterin/6-carboxytetrahydropterin synthase: queD (PSH84_23680).
Step 6: 6-Carboxy-5,6,7,8-tetrahydropterin <=> 7-Carboxy-7-carbaguanine. 6-Carboxy-5,6,7,8-tetrahydropterin <=> 7-Carboxy-7-carbaguanine + Ammonia (R10002, EC 4.3.99.3). Catalysed by 7-carboxy-7-deazaguanine synthase: queE (PSH84_02590).
Step 7: 7-Carboxy-7-carbaguanine <=> 7-Cyano-7-carbaguanine. 2 ATP + Ammonia + 7-Carboxy-7-carbaguanine <=> 2 AMP + 2 Diphosphate + 7-Cyano-7-carbaguanine (R09978, EC 6.3.4.20). Catalysed by 7-cyano-7-deazaguanine synthase: queC (PSH84_02595).
Step 8: 7-Cyano-7-carbaguanine <=> 7-Aminomethyl-7-carbaguanine. 7-Aminomethyl-7-carbaguanine + 2 NADP+ <=> 7-Cyano-7-carbaguanine + 2 NADPH + 2 H+ (R07605, EC 1.7.1.13). Catalysed by 7-cyano-7-deazaguanine reductase: queF (PSH84_14085).

Methylcitrate cycle (module M00982, complete in this genome):
Step 1: Oxaloacetate + Propanoyl-CoA <=> 2-Methylcitrate. 2-Methylcitrate + CoA <=> Propanoyl-CoA + Oxaloacetate + H2O (R00931, EC 2.3.3.5). Catalysed by 2-methylcitrate synthase: prpC (PSH84_05205).
Step 2: 2-Methylcitrate <=> 2-Methyl-trans-aconitate. 2-Methylcitrate <=> 2-Methyl-trans-aconitate + H2O (R11263, EC 4.2.1.117). Catalysed by 2-methylcitrate dehydratase (2-methyl-trans-aconitate forming): acnD (PSH84_05215).
Step 3: 2-Methyl-trans-aconitate <=> (Z)-But-2-ene-1,2,3-tricarboxylate (R11264, EC 5.3.3.-). Catalysed by 2-methylaconitate isomerase: prpF (PSH84_05220).
Step 4: (Z)-But-2-ene-1,2,3-tricarboxylate <=> (2S,3R)-3-Hydroxybutane-1,2,3-tricarboxylate. (2S,3R)-3-Hydroxybutane-1,2,3-tricarboxylate <=> (Z)-But-2-ene-1,2,3-tricarboxylate + H2O (R04425, EC 4.2.1.99). Catalysed by aconitate hydratase 2 / 2-methylisocitrate dehydratase: acnB (PSH84_20705); aconitate hydratase A / 2-methylisocitrate dehydratase: acnA (PSH84_13900).
Step 5: (2S,3R)-3-Hydroxybutane-1,2,3-tricarboxylate <=> Succinate. (2S,3R)-3-Hydroxybutane-1,2,3-tricarboxylate <=> Pyruvate + Succinate (R00409, EC 4.1.3.30). Catalysed by isocitrate/methylisocitrate lyase: aceA (PSH84_22740); methylisocitrate lyase: prpB (PSH84_05200).
Step 6: Succinate <=> Fumarate. Quinone + Succinate <=> Hydroquinone + Fumarate (R02164, EC 1.3.5.1). Catalysed by succinate dehydrogenase flavoprotein subunit: sdhA (PSH84_04190); succinate dehydrogenase iron-sulfur subunit: PSH84_04195; succinate dehydrogenase cytochrome b subunit: sdhC (PSH84_04180); succinate dehydrogenase membrane anchor subunit: sdhD (PSH84_04185).
Step 7: Fumarate <=> (S)-Malate. (S)-Malate <=> Fumarate + H2O (R01082, EC 4.2.1.2). Catalysed by fumarate hydratase, class I: PSH84_02330.
Step 8: (S)-Malate <=> Oxaloacetate. (S)-Malate + Quinone <=> Oxaloacetate + Hydroquinone (R00361, EC 1.1.5.4). Catalysed by malate dehydrogenase (quinone): mqo (PSH84_01140), mqo (PSH84_20150).
